1033730.6 (emmamglass/ProbioticsAndWomensHealth): Amino sugar and nucleotide sugar metabolism
Organism: Aeromicrobium massiliense JC14
7 reactions and 5 genes.
The model file names no subsystems; reactions are grouped by the subsystem or pathway that their identifiers have in BiGG, VMH, KEGG or MetaCyc, so a group may be only a fragment of its pathway.
Gene identifiers with a prefix, such as aef:GEV26_14800, appear to be sequence matches in KEGG and can belong to other species.

reaction | equation | compartment | EC | gene rule | PMID
Phosphoglucosamine Mutase | D-Glucosamine phosphate <=> D-Glucosamine1-phosphate | cytosol | 5.4.2.10 | aef:GEV26_14800 | -
Glucosamine-1-Phosphate N-Acetyltransferase | Acetyl-CoA + D-Glucosamine1-phosphate => CoA + H+ + N-Acetyl-D-glucosamine1-phosphate | cytosol | 2.3.1.157 | aer:AERYTH_04780 | -
Udp-N-Acetylglucosamine Diphosphorylase | N-Acetyl-D-glucosamine1-phosphate + UTP <=> PPi + UDP-N-acetylglucosamine | cytosol | 2.7.7.23 | aer:AERYTH_04780 | -
UDP-N-acetyl-D-glucosamine:NAD+ 6-oxidoreductase | H2O + 2 NAD + UDP-N-acetylglucosamine <=> UDP-N-acetyl-D-glucosaminouronate + 2 NADH + 3 H+ | cytosol | 1.1.1.136 | acry:AC20117_14220 | -
Phosphoenolpyruvate:Udp-N-Acetyl-D-Glucosamine 1-Carboxyvinyl-Transferase | UDP-N-acetylglucosamine + Phosphoenolpyruvate => UDP-N-acetylglucosamine enolpyruvate + Phosphate | cytosol | 2.5.1.7 | aef:GEV26_08820 | -
UDP-N-acetylmuramate:NADP+ oxidoreductase | NADP + UDP-MurNAc <=> UDP-N-acetylglucosamine enolpyruvate + NADPH + H+ | cytosol | 1.1.1.158, 1.3.1.98 | aef:GEV26_15205 | -
UDP-N-acetylmuramate:NADP+ oxidoreductase | UDP-MurNAc + NAD <=> NADH + H+ + UDP-N-acetylglucosamine enolpyruvate | cytosol | 1.1.1.158, 1.3.1.98 | aef:GEV26_15205 | -

Genes: aef:GEV26_14800, aer:AERYTH_04780, aef:GEV26_15205, acry:AC20117_14220, aef:GEV26_08820